A KEGG organism pathway
Organism: Achromobacter xylosoxidans NCTC10807 (Prokaryotes > Bacteria > Betaproteobacteria > Achromobacter)
The steps and any description are KEGG's general ones. This genome's genes are matched to them by orthology.

## Genes
mfd (ERS451415_01389): Transcription-repair-coupling factor [K03723; EC 5.6.2.4]
uvrA_2 (ERS451415_06090): Excinuclease ABC subunit A [K03701]
uvrA_1 (ERS451415_00961): Excinuclease ABC subunit A [K03701]
uvrB (ERS451415_03742): Excinuclease ABC subunit B [K03702]
uvrC (ERS451415_04633): Excinuclease ABC subunit C [K03703]
uvrD (ERS451415_03874): DNA helicase II [K03657; EC 5.6.2.4]
pcrA (ERS451415_04342): ATP-dependent DNA helicase pcrA [K03657; EC 5.6.2.4]
polA (ERS451415_01690): DNA polymerase I [K02335; EC 2.7.7.7]
ligA (ERS451415_01402): DNA ligase [K01972; EC 6.5.1.2]
ERS451415_03328: ATP-dependent DNA helicase DinG [K10844; EC 5.6.2.3]

This pathway is Nucleotide excision repair - Achromobacter xylosoxidans NCTC10807.
KEGG pathway axx03420
Class: Genetic Information Processing > Replication and repair

Nucleotide excision repair (NER) is a mechanism to recognize and repair bulky DNA damage caused by compounds, environmental carcinogens, and exposure to UV-light. In humans hereditary defects in the NER pathway are linked to at least three diseases: xeroderma pigmentosum (XP), Cockayne syndrome (CS), and trichothiodystrophy (TTD). The repair of damaged DNA involves at least 30 polypeptides within two different sub-pathways of NER known as transcription-coupled repair (TCR-NER) and global genome repair (GGR-NER). TCR refers to the expedited repair of lesions located in the actively transcribed strand of genes by RNA polymerase II (RNAP II). In GGR-NER the first step of damage recognition involves XPC-hHR23B complex together with XPE complex (in prokaryotes, uvrAB complex). The following steps of GGR-NER and TCR-NER are similar.
